Cardiolipin Biosynthesis CL(a-15:0/i-17:0/i-21:0/24:0) (PW472884)

Organism: Homo sapiens
Category: Metabolic

Reactions among these elements
1. Dihydroxyacetone phosphate + NADH => Glycerol 3-phosphate + NAD; catalyst: Glycerol-3-phosphate dehydrogenase [NAD(+)], cytoplasmic (GPD1)

Proteins
Glycerol-3-phosphate dehydrogenase [NAD(+)], cytoplasmic (GPD1, P21695); 1-Acyl-sn-glycerol-3-phosphate acyltransferase epsilon (AGPAT5, Q9NUQ2); Phosphatidate cytidylyltransferase 2 (CDS2, O95674); CDP-diacylglycerol--glycerol-3-phosphate 3-phosphatidyltransferase, mitochondrial (PGS1, Q32NB8); Phosphatidylglycerophosphatase and protein-tyrosine phosphatase 1 (PTPMT1, Q8WUK0); Cardiolipin synthase (CRLS1, Q9UJA2); Glycerol-3-phosphate acyltransferase

Genes in the diagram
GPAM

Metabolites
Anteisopentadecanoyl-CoA; CDP-DG(a-15:0/i-17:0); Coenzyme A; Cytidine monophosphate; Cytidine triphosphate; Dihydroxyacetone phosphate; Glycerol 3-phosphate; Hydrogen Ion; Isoheptadecanoyl-CoA; NAD; NADH; PG(16:0/16:0); Phosphate; Pyrophosphate; Water

Description
Cardiolipin (CL) is an important component of the inner mitochondrial membrane where it constitutes about 20% of the total lipid composition. It is essential for the optimal function of numerous enzymes that are involved in mitochondrial energy metabolism (Wikipedia). Cardiolipin biosynthesis occurs mainly in the mitochondria, but there also exists an alternative synthesis route for CDP-diacylglycerol that takes place in the endoplasmic reticulum. This second route may supplement this pathway. All membrane-localized enzymes are coloured dark green in the image. First, dihydroxyacetone phosphate (or glycerone phosphate) from glycolysis is used by the cytosolic enzyme glycerol-3-phosphate dehydrogenase [NAD(+)] to synthesize sn-glycerol 3-phosphate. Second, the mitochondrial outer membrane enzyme glycerol-3-phosphate acyltransferase esterifies an acyl-group to the sn-1 position of sn-glycerol 3-phosphate to form 1-acyl-sn-glycerol 3-phosphate (lysophosphatidic acid or LPA). Third, the enzyme 1-acyl-sn-glycerol-3-phosphate acyltransferase converts LPA into phosphatidic acid (PA or 1,2-diacyl-sn-glycerol 3-phosphate) by esterifying an acyl-group to the sn-2 position of the glycerol backbone. PA is then transferred to the inner mitochondrial membrane to continue cardiolipin synthesis. Fourth, magnesium-dependent phosphatidate cytidylyltransferase catalyzes the conversion of PA into CDP-diacylglycerol. Fifth, CDP-diacylglycerol--glycerol-3-phosphate 3-phosphatidyltransferase synthesizes phosphatidylglycerophosphate (PGP). Sixth, phosphatidylglycerophosphatase and protein-tyrosine phosphatase dephosphorylates PGP to form phosphatidylglycerol (PG). Last, cardiolipin synthase catalyzes the synthesis of cardiolipin by transferring a phosphatidyl group from a second CDP-diacylglycerol to PG. It requires a divalent metal cation cofactor.

References
PMID 16678169, PMID 21173190, PMID 22409430, PMID 16460752